Biopterin metabolism in Homo sapiens
Subsystem of ecModel_batch (SysBioChalmers/EnzymeConstrained_humanModels), a genome-scale metabolic model of Homo sapiens. It holds 65 reactions and 7 genes.

1. (No1) (HMR_4160No1)
   GTP [cytosol] + H2O [cytosol] + 0.0071225 prot_P30793 [extracellular] => 6-[(1S,2R)-1,2-dihydroxy-3-triphosphooxypropyl]-7,8-dihydropterin [cytosol] + formate [cytosol] + H+ [cytosol]
   Genes: GCH1

2. (No1) (HMR_4163No1)
   6-[(1S,2R)-1,2-dihydroxy-3-triphosphooxypropyl]-7,8-dihydropterin [cytosol] + 0.0086806 prot_Q03393 [extracellular] => 6-pyruvoyltetrahydropterin [cytosol] + triphosphate [cytosol]
   Genes: PTS

3. (No1) (HMR_4165No1)
   6-pyruvoyltetrahydropterin [cytosol] + 2 H+ [cytosol] + 2 NADPH [cytosol] + 0.00017253 prot_P35270 [extracellular] => 2 NADP+ [cytosol] + tetrahydrobiopterin [cytosol]
   Genes: SPR

4. (reversible) (No1) (HMR_4165_REVNo1)
   2 NADP+ [cytosol] + tetrahydrobiopterin [cytosol] + 0.00017253 prot_P35270 [extracellular] => 6-pyruvoyltetrahydropterin [cytosol] + 2 H+ [cytosol] + 2 NADPH [cytosol]
   Genes: SPR

5. (No1) (HMR_4166No1)
   6-pyruvoyltetrahydropterin [cytosol] + H+ [cytosol] + NADPH [cytosol] + 0.00017253 prot_P35270 [extracellular] => 6-lactoyl-5,6,7,8-tetrahydropterin [cytosol] + NADP+ [cytosol]
   Genes: SPR

6. (No1) (HMR_4167No1)
   6-lactoyl-5,6,7,8-tetrahydropterin [cytosol] + H+ [cytosol] + NADPH [cytosol] + 0.00017253 prot_P35270 [extracellular] => NADP+ [cytosol] + tetrahydrobiopterin [cytosol]
   Genes: SPR

7. (reversible) (No1) (HMR_4523_REVNo1)
   NADP+ [cytosol] + tetrahydrobiopterin [cytosol] + 1.3889e-06 prot_P09417 [extracellular] => dihydrobiopterin [cytosol] + H+ [cytosol] + NADPH [cytosol]
   Genes: QDPR

8. (No1) (HMR_4523No1)
   dihydrobiopterin [cytosol] + H+ [cytosol] + NADPH [cytosol] + 1.3889e-05 prot_P09417 [extracellular] => NADP+ [cytosol] + tetrahydrobiopterin [cytosol]
   Genes: QDPR

9. (No1) (HMR_4816No1)
   6-[(1S,2R)-1,2-dihydroxy-3-triphosphooxypropyl]-7,8-dihydropterin [cytosol] + 3 H2O [cytosol] + 2.8607e-07 prot_P05186 [extracellular] => dihydroneopterin [cytosol] + 2 H+ [cytosol] + 3 Pi [cytosol]
   Genes: ALPL

10. (reversible) (No1) (HMR_4817_REVNo1)
   6-[(1S,2R)-1,2-dihydroxy-3-triphosphooxypropyl]-7,8-dihydropterin [cytosol] + H2O [cytosol] + 0.0071225 prot_P30793 [extracellular] => 2,5-diamino-6-(5-triphosphoryl-3,4-trihydroxy-2-oxopentyl)-amino-4-oxopyrimidine [cytosol]
   Genes: GCH1

11. (No1) (HMR_4817No1)
   2,5-diamino-6-(5-triphosphoryl-3,4-trihydroxy-2-oxopentyl)-amino-4-oxopyrimidine [cytosol] + 0.0071225 prot_P30793 [extracellular] => 6-[(1S,2R)-1,2-dihydroxy-3-triphosphooxypropyl]-7,8-dihydropterin [cytosol] + H2O [cytosol]
   Genes: GCH1

12. (No1) (HMR_4835No1)
   2,5-diamino-6-(5-triphosphoryl-3,4-trihydroxy-2-oxopentyl)-amino-4-oxopyrimidine [cytosol] + 0.0071225 prot_P30793 [extracellular] => 2,5-diaminopyrimidine nucleoside triphosphate [cytosol]
   Genes: GCH1

13. (No1) (HMR_4833No1)
   2,5-diaminopyrimidine nucleoside triphosphate [cytosol] + formate [cytosol] + H+ [cytosol] + 0.0071225 prot_P30793 [extracellular] => formamidopyrimidine nucleoside triphosphate [cytosol] + H2O [cytosol]
   Genes: GCH1

14. (reversible) (No1) (HMR_4833_REVNo1)
   formamidopyrimidine nucleoside triphosphate [cytosol] + H2O [cytosol] + 0.0071225 prot_P30793 [extracellular] => 2,5-diaminopyrimidine nucleoside triphosphate [cytosol] + formate [cytosol] + H+ [cytosol]
   Genes: GCH1

15. (reversible) (No1) (HMR_4835_REVNo1)
   2,5-diaminopyrimidine nucleoside triphosphate [cytosol] + 0.0071225 prot_P30793 [extracellular] => 2,5-diamino-6-(5-triphosphoryl-3,4-trihydroxy-2-oxopentyl)-amino-4-oxopyrimidine [cytosol]
   Genes: GCH1

16. (No1) (HMR_4162No1)
   GTP [nucleus] + H2O [nucleus] + 0.0071225 prot_P30793 [extracellular] => 6-[(1S,2R)-1,2-dihydroxy-3-triphosphooxypropyl]-7,8-dihydropterin [nucleus] + formate [nucleus] + H+ [nucleus]
   Genes: GCH1

17. (No1) (HMR_8738No1)
   6-[(1S,2R)-1,2-dihydroxy-3-triphosphooxypropyl]-7,8-dihydropterin [nucleus] + 0.0086806 prot_Q03393 [extracellular] => 6-pyruvoyltetrahydropterin [nucleus] + triphosphate [nucleus]
   Genes: PTS

18. (No1) (HMR_8739No1)
   6-pyruvoyltetrahydropterin [nucleus] + 2 H+ [nucleus] + 2 NADPH [nucleus] + 0.00017253 prot_P35270 [extracellular] => 2 NADP+ [nucleus] + tetrahydrobiopterin [nucleus]
   Genes: SPR

19. (reversible) (No1) (HMR_4818_REVNo1)
   6-[(1S,2R)-1,2-dihydroxy-3-triphosphooxypropyl]-7,8-dihydropterin [nucleus] + H2O [nucleus] + 0.0071225 prot_P30793 [extracellular] => 2,5-diamino-6-(5-triphosphoryl-3,4-trihydroxy-2-oxopentyl)-amino-4-oxopyrimidine [nucleus]
   Genes: GCH1

20. (No1) (HMR_4818No1)
   2,5-diamino-6-(5-triphosphoryl-3,4-trihydroxy-2-oxopentyl)-amino-4-oxopyrimidine [nucleus] + 0.0071225 prot_P30793 [extracellular] => 6-[(1S,2R)-1,2-dihydroxy-3-triphosphooxypropyl]-7,8-dihydropterin [nucleus] + H2O [nucleus]
   Genes: GCH1

21. (No1) (HMR_4836No1)
   2,5-diamino-6-(5-triphosphoryl-3,4-trihydroxy-2-oxopentyl)-amino-4-oxopyrimidine [nucleus] + 0.0071225 prot_P30793 [extracellular] => 2,5-diaminopyrimidine nucleoside triphosphate [nucleus]
   Genes: GCH1

22. (No1) (HMR_4834No1)
   2,5-diaminopyrimidine nucleoside triphosphate [nucleus] + formate [nucleus] + H+ [nucleus] + 0.0071225 prot_P30793 [extracellular] => formamidopyrimidine nucleoside triphosphate [nucleus] + H2O [nucleus]
   Genes: GCH1

23. (reversible) (No1) (HMR_4834_REVNo1)
   formamidopyrimidine nucleoside triphosphate [nucleus] + H2O [nucleus] + 0.0071225 prot_P30793 [extracellular] => 2,5-diaminopyrimidine nucleoside triphosphate [nucleus] + formate [nucleus] + H+ [nucleus]
   Genes: GCH1

24. (reversible) (No1) (HMR_4836_REVNo1)
   2,5-diaminopyrimidine nucleoside triphosphate [nucleus] + 0.0071225 prot_P30793 [extracellular] => 2,5-diamino-6-(5-triphosphoryl-3,4-trihydroxy-2-oxopentyl)-amino-4-oxopyrimidine [nucleus]
   Genes: GCH1

25. (No1) (HMR_4169No1)
   GTP [cytosol] + H2O [cytosol] + 0.0071225 prot_P30793 [extracellular] => formamidopyrimidine nucleoside triphosphate [cytosol]
   Genes: GCH1

26. (No1) (HMR_4170No1)
   GTP [nucleus] + H2O [nucleus] + 0.0071225 prot_P30793 [extracellular] => formamidopyrimidine nucleoside triphosphate [nucleus]
   Genes: GCH1

27. (arm) (arm_HMR_4539)
   4alpha-hydroxytetrahydrobiopterin => pmet_HMR_4539  (cytosol)
   Genes: PCBD2 or PCBD1

28. (No1) (HMR_4539No1)
   pmet_HMR_4539 [cytosol] + 1.1574e-05 prot_Q9H0N5 [extracellular] => H2O [cytosol] + O2-4a-cyclic-tetrahydrobiopterin [cytosol]
   Genes: PCBD2

29. (arm) (arm_HMR_4541)
   O2-4a-cyclic-tetrahydrobiopterin => pmet_HMR_4541  (cytosol)
   Genes: PCBD2 or PCBD1

30. (No1) (HMR_4541No1)
   1.1574e-05 prot_Q9H0N5 [extracellular] + pmet_HMR_4541 [cytosol] => quinonoid dihydrobiopterin [cytosol]
   Genes: PCBD2

31. (reversible) (arm) (arm_HMR_4541_REV)
   quinonoid dihydrobiopterin => pmet_HMR_4541_REV  (cytosol)
   Genes: PCBD2 or PCBD1

32. (reversible) (No1) (HMR_4541_REVNo1)
   1.1574e-05 prot_Q9H0N5 [extracellular] + pmet_HMR_4541_REV [cytosol] => O2-4a-cyclic-tetrahydrobiopterin [cytosol]
   Genes: PCBD2

33. (reversible) (arm) (arm_HMR_4539_REV)
   H2O + O2-4a-cyclic-tetrahydrobiopterin => pmet_HMR_4539_REV  (cytosol)
   Genes: PCBD2 or PCBD1

34. (reversible) (No1) (HMR_4539_REVNo1)
   1.1574e-05 prot_Q9H0N5 [extracellular] + pmet_HMR_4539_REV [cytosol] => 4alpha-hydroxytetrahydrobiopterin [cytosol]
   Genes: PCBD2

35. (arm) (arm_HMR_4543)
   4alpha-hydroxytetrahydrobiopterin => pmet_HMR_4543  (cytosol)
   Genes: PCBD2 or PCBD1

36. (No1) (HMR_4543No1)
   1.1574e-05 prot_Q9H0N5 [extracellular] + pmet_HMR_4543 [cytosol] => H2O [cytosol] + quinonoid dihydrobiopterin [cytosol]
   Genes: PCBD2

37. (reversible) (arm) (arm_HMR_4543_REV)
   H2O + quinonoid dihydrobiopterin => pmet_HMR_4543_REV  (cytosol)
   Genes: PCBD2 or PCBD1

38. (reversible) (No1) (HMR_4543_REVNo1)
   1.1574e-05 prot_Q9H0N5 [extracellular] + pmet_HMR_4543_REV [cytosol] => 4alpha-hydroxytetrahydrobiopterin [cytosol]
   Genes: PCBD2

39. (arm) (arm_HMR_8538)
   4alpha-hydroxytetrahydrobiopterin => pmet_HMR_8538  (cytosol)
   Genes: PCBD2 or PCBD1

40. (No1) (HMR_8538No1)
   1.1574e-05 prot_Q9H0N5 [extracellular] + pmet_HMR_8538 [cytosol] => dihydrobiopterin [cytosol] + H2O [cytosol]
   Genes: PCBD2

41. (No2) (HMR_8538No2)
   1.1574e-05 prot_P61457 [extracellular] + pmet_HMR_8538 [cytosol] => dihydrobiopterin [cytosol] + H2O [cytosol]
   Genes: PCBD1

42. (reversible) (No2) (HMR_4543_REVNo2)
   1.1574e-05 prot_P61457 [extracellular] + pmet_HMR_4543_REV [cytosol] => 4alpha-hydroxytetrahydrobiopterin [cytosol]
   Genes: PCBD1

43. (No2) (HMR_4543No2)
   1.1574e-05 prot_P61457 [extracellular] + pmet_HMR_4543 [cytosol] => H2O [cytosol] + quinonoid dihydrobiopterin [cytosol]
   Genes: PCBD1

44. (reversible) (No2) (HMR_4539_REVNo2)
   1.1574e-05 prot_P61457 [extracellular] + pmet_HMR_4539_REV [cytosol] => 4alpha-hydroxytetrahydrobiopterin [cytosol]
   Genes: PCBD1

45. (reversible) (No2) (HMR_4541_REVNo2)
   1.1574e-05 prot_P61457 [extracellular] + pmet_HMR_4541_REV [cytosol] => O2-4a-cyclic-tetrahydrobiopterin [cytosol]
   Genes: PCBD1

46. (No2) (HMR_4541No2)
   1.1574e-05 prot_P61457 [extracellular] + pmet_HMR_4541 [cytosol] => quinonoid dihydrobiopterin [cytosol]
   Genes: PCBD1

47. (No2) (HMR_4539No2)
   pmet_HMR_4539 [cytosol] + 1.1574e-05 prot_P61457 [extracellular] => H2O [cytosol] + O2-4a-cyclic-tetrahydrobiopterin [cytosol]
   Genes: PCBD1

48. (arm) (arm_HMR_4540)
   4alpha-hydroxytetrahydrobiopterin => pmet_HMR_4540  (nucleus)
   Genes: PCBD2 or PCBD1

49. (No1) (HMR_4540No1)
   1.1574e-05 prot_Q9H0N5 [extracellular] + pmet_HMR_4540 [nucleus] => H2O [nucleus] + O2-4a-cyclic-tetrahydrobiopterin [nucleus]
   Genes: PCBD2

50. (arm) (arm_HMR_4542)
   O2-4a-cyclic-tetrahydrobiopterin => pmet_HMR_4542  (nucleus)
   Genes: PCBD2 or PCBD1

51. (No1) (HMR_4542No1)
   1.1574e-05 prot_Q9H0N5 [extracellular] + pmet_HMR_4542 [nucleus] => quinonoid dihydrobiopterin [nucleus]
   Genes: PCBD2

52. (reversible) (arm) (arm_HMR_4542_REV)
   quinonoid dihydrobiopterin => pmet_HMR_4542_REV  (nucleus)
   Genes: PCBD2 or PCBD1

53. (reversible) (No1) (HMR_4542_REVNo1)
   1.1574e-05 prot_Q9H0N5 [extracellular] + pmet_HMR_4542_REV [nucleus] => O2-4a-cyclic-tetrahydrobiopterin [nucleus]
   Genes: PCBD2

54. (reversible) (arm) (arm_HMR_4540_REV)
   H2O + O2-4a-cyclic-tetrahydrobiopterin => pmet_HMR_4540_REV  (nucleus)
   Genes: PCBD2 or PCBD1

55. (reversible) (No1) (HMR_4540_REVNo1)
   1.1574e-05 prot_Q9H0N5 [extracellular] + pmet_HMR_4540_REV [nucleus] => 4alpha-hydroxytetrahydrobiopterin [nucleus]
   Genes: PCBD2

56. (arm) (arm_HMR_4544)
   4alpha-hydroxytetrahydrobiopterin => pmet_HMR_4544  (nucleus)
   Genes: PCBD2 or PCBD1

57. (No1) (HMR_4544No1)
   1.1574e-05 prot_Q9H0N5 [extracellular] + pmet_HMR_4544 [nucleus] => H2O [nucleus] + quinonoid dihydrobiopterin [nucleus]
   Genes: PCBD2

58. (reversible) (arm) (arm_HMR_4544_REV)
   H2O + quinonoid dihydrobiopterin => pmet_HMR_4544_REV  (nucleus)
   Genes: PCBD2 or PCBD1

59. (reversible) (No1) (HMR_4544_REVNo1)
   1.1574e-05 prot_Q9H0N5 [extracellular] + pmet_HMR_4544_REV [nucleus] => 4alpha-hydroxytetrahydrobiopterin [nucleus]
   Genes: PCBD2

60. (reversible) (No2) (HMR_4544_REVNo2)
   1.1574e-05 prot_P61457 [extracellular] + pmet_HMR_4544_REV [nucleus] => 4alpha-hydroxytetrahydrobiopterin [nucleus]
   Genes: PCBD1

61. (No2) (HMR_4544No2)
   1.1574e-05 prot_P61457 [extracellular] + pmet_HMR_4544 [nucleus] => H2O [nucleus] + quinonoid dihydrobiopterin [nucleus]
   Genes: PCBD1

62. (reversible) (No2) (HMR_4540_REVNo2)
   1.1574e-05 prot_P61457 [extracellular] + pmet_HMR_4540_REV [nucleus] => 4alpha-hydroxytetrahydrobiopterin [nucleus]
   Genes: PCBD1

63. (reversible) (No2) (HMR_4542_REVNo2)
   1.1574e-05 prot_P61457 [extracellular] + pmet_HMR_4542_REV [nucleus] => O2-4a-cyclic-tetrahydrobiopterin [nucleus]
   Genes: PCBD1

64. (No2) (HMR_4542No2)
   1.1574e-05 prot_P61457 [extracellular] + pmet_HMR_4542 [nucleus] => quinonoid dihydrobiopterin [nucleus]
   Genes: PCBD1

65. (No2) (HMR_4540No2)
   1.1574e-05 prot_P61457 [extracellular] + pmet_HMR_4540 [nucleus] => H2O [nucleus] + O2-4a-cyclic-tetrahydrobiopterin [nucleus]
   Genes: PCBD1

Genes: GCH1, PTS, SPR, QDPR, PCBD2, PCBD1, ALPL